85963.7 (emmamglass/PATHGENN): Vitamin B6 metabolism
Organism: Helicobacter pylori J99
4 reactions and 4 genes.
The model file names no subsystems; reactions are grouped by the subsystem or pathway that their identifiers have in BiGG, VMH, KEGG or MetaCyc, so a group may be only a fragment of its pathway.
The model names genes by KEGG entries, such as rhj:HZY79_12550. These are probably homologs, not this organism's own genes.

- 4-(Phosphonooxy)-threonine + NAD <=> 2-Amino-3-oxo-4-phosphonooxybutyrate + NADH + H+ in the cytosol. NAD-dependent threonine 4-phosphate dehydrogenase (EC 1.1.1.262), encoded by rhj:HZY79_12550 or hpj:jhp_1490.
- H+ + 2-Amino-3-oxo-4-phosphonooxybutyrate => 3-Amino-2-oxopropyl phosphate + CO2 in the cytosol. rxn05116, encoded by rhj:HZY79_12550 or hpj:jhp_1490.
- 1-deoxy-D-xylulose5-phosphate + 3-Amino-2-oxopropyl phosphate => Pyridoxine phosphate + 2 H2O + Phosphate + H+ in the cytosol. pyridoxine 5'-phosphate synthase (EC 2.6.99.2), encoded by hpj:jhp_1489.
- H2O + 4-(Phosphonooxy)-threonine => 4-Hydroxy-L-threonine + Phosphate in the cytosol. O-Phospho-4-hydroxy-L-threonine phospho-lyase (adding water) (EC 4.2.3.1), encoded by hpj:jhp_0090.

Genes: rhj:HZY79_12550, hpj:jhp_1490, hpj:jhp_1489, hpj:jhp_0090